One subsystem of Bdellovibrio bacteriovorus HD100 (ModelSEED/ProjectNotebooks), a genome-scale metabolic model of Bdellovibrio bacteriovorus HD100: 9 reactions and 7 genes.
The model file names no subsystems; reactions are grouped by the subsystem or pathway that their identifiers have in BiGG, VMH, KEGG or MetaCyc, so a group may be only a fragment of its pathway.

reaction | equation | compartment | EC | gene rule | PMID
rxn03012 | L-2-Amino-6-oxopimelate -> H2O + tetrahydrodipicolinate + H+ | cytosol | 3.5.99.- | none (spontaneous) | -
2,3,4,5-Tetrahydrodipicolinate:NADP+ oxidoreductase | NADP + tetrahydrodipicolinate <-> NADPH + Dihydrodipicolinate + H+ | cytosol | 1.3.1.26 | peg_45 | -
Succinyl-CoA:2,3,4,5-tetrahydropyridine-2,6-dicarboxylate | H2O + Succinyl-CoA + tetrahydrodipicolinate <-> CoA + N-Succinyl-L-2-amino-6-oxopimelate | cytosol | 2.3.1.117 | peg_1615 | -
N-Succinyl-L-2,6-diaminoheptanedioate:2-ocoglytarate | 2-Oxoglutarate + N-Succinyl-L-2,6-diaminopimelate <-> L-Glutamate + N-Succinyl-L-2-amino-6-oxopimelate | cytosol | 2.6.1.17 | GAP | -
N-Succinyl-LL-2,6-diaminoheptanedioate amidohydrolase | H2O + N-Succinyl-L-2,6-diaminopimelate <-> Succinate + LL-2,6-Diaminopimelate | cytosol | 3.5.1.18 | GAP | -
LL-2,6-Diaminoheptanedioate 2-epimerase | LL-2,6-Diaminopimelate <-> meso-2,6-Diaminopimelate | cytosol | 5.1.1.7 | peg_43 | -
meso-2,6-Diaminoheptanedioate carboxy-lyase | meso-2,6-Diaminopimelate + H+ -> CO2 + L-Lysine | cytosol | 4.1.1.20 | peg_1617 | -
UDP-N-acetylmuramoyl-L-alanyl-D-glutamate:meso-2,6- | UDP-N-acetylmuramoyl-L-alanyl-D-glutamate + ATP + meso-2,6-Diaminopimelate -> Phosphate + UDP-N-acetylmuramoyl-L-alanyl-D-gamma-glutamyl-meso-2-6-diaminopimelate + ADP + H+ | cytosol | 6.3.2.13 | peg_2939 | -
UDP-N-acetylmuramoyl-L-alanyl-D-glutamyl-meso-2,6- | Ala-Ala + ATP + UDP-N-acetylmuramoyl-L-alanyl-D-gamma-glutamyl-meso-2-6-diaminopimelate -> UDP-N-acetylmuramoyl-L-alanyl-D-glutamyl-6-carboxy-L-lysyl-D-alanyl- D-alanine + Phosphate + ADP + H+ | cytosol | 6.3.2.10, 6.3.2.15 | peg_2938 | -

Subsystem: Lysine biosynthesis